Reactions with no subsystem in Mediterraneibacter massiliensis (part 2 of 2)
Subsystem of 1720300.0 (lanl/friendlyNets), a genome-scale metabolic model of Mediterraneibacter massiliensis. It holds 243 reactions and 184 genes.

120. Lysophospholipase L1 (2-acylglycerophosphoethanolamine, n-C14:1) (periplasm), EC 3.1.1.5
   1-Acyl-sn-glycero-3-phosphoethanolamine tetradec-7-enoyl + H2O <-> H+ + Glycerophosphoethanolamine + tetradecenoate  (cytosol)
   Genes: WP_059067288.1

121. anteisopentadecanoyl-UDP-glucosyltransferase (monoglucosyl)
   1,2-Dianteisopentadecanoyl-sn-glycerol + UDP-glucose <-> UDP + Monoglucosyl-1,2 dianteisopentadecanoylglycerol  (cytosol)
   Genes: WP_242866647.1

122. anteisopentadecanoyl-UDP-glucosyltransferase (diglucosyl)
   UDP-glucose + Monoglucosyl-1,2 dianteisopentadecanoylglycerol <-> Diglucosyl-1,2 dianteisopentadecanoylglycerol + UDP  (cytosol)
   Genes: WP_242866647.1

123. 12-methyl-3-hydroxy-tetra-decanoyl-ACP hydro-lyase, EC 4.2.1.0
   12-methyl-3-hydroxy-tetra-decanoyl-ACP <-> 12-methyl-trans-tetra-dec-2-enoyl-ACP + H2O  (cytosol)
   Genes: WP_059067764.1

124. diacylglycerol kinase (n-C14:1), EC 2.7.1.107
   1,2-Diacyl-sn-glycerol ditetradec-7-enoyl + ATP -> 1,2-ditetradec-7-enoyl-sn-glycerol 3-phosphate + ADP  (cytosol)
   Genes: WP_059066182.1

125. CDP-diacylglycerol synthetase (n-C14:1), EC 2.7.7.41
   CTP + 1,2-ditetradec-7-enoyl-sn-glycerol 3-phosphate -> CDP-1,2-ditetradec-7-enoylglycerol + PPi + H+  (cytosol)
   Genes: WP_059068341.1

126. anteisoheptadecanoyl-Diacylglycerol kinase, EC 2.7.1.107
   1,2-Dianteisoheptadecanoyl-sn-glycerol + ATP <-> 1,2-dianteisoheptadecanoyl-sn-glycerol 3-phosphate + ADP  (cytosol)
   Genes: WP_059066182.1

127. anteisoheptadecanoyl-phosphatidate cytidylyltransferase, EC 2.7.7.41
   CTP + 1,2-dianteisoheptadecanoyl-sn-glycerol 3-phosphate -> CDP-1,2-dianteisoheptadecanoylglycerol + PPi + H+  (cytosol)
   Genes: WP_059068341.1

128. O3-acetyl-L-serine:thiosulfate 2-amino-2-carboxyethyltransferase (reducing, L-cysteine-forming), EC 2.5.1.47, 2.5.1.49
   H2S2O3 + O-Acetyl-L-serine + trdrd -> Sulfite + L-Cysteine + Acetate + H+ + trdox  (cytosol)
   Genes: WP_059069947.1

129. 7-methyl-3-hydroxy-octanoyl-ACP hydro-lyase, EC 4.2.1.0
   7-methyl-3-hydroxy-octanoyl-ACP <-> 7-methyl-trans-oct-2-enoyl-ACP + H2O  (cytosol)
   Genes: WP_059067764.1

130. anteisoheptadecanoyl-UDP-glucosyltransferase (monoglucosyl)
   UDP-glucose + 1,2-Dianteisoheptadecanoyl-sn-glycerol <-> Monoglucosyl-1,2 dianteisoheptadecanoylglycerol + UDP  (cytosol)
   Genes: WP_242866647.1

131. anteisoheptadecanoyl-UDP-glucosyltransferase (diglucosyl)
   UDP-glucose + Monoglucosyl-1,2 dianteisoheptadecanoylglycerol <-> Diglucosyl-1,2 dianteisoheptadecanoylglycerol + UDP  (cytosol)
   Genes: WP_242866647.1

132. NAD kinase (dTTP), EC 2.7.1.23
   TTP + NAD -> dTDP + NADP + H+  (cytosol)
   Genes: WP_059069727.1

133. methionyl aminopeptidase
   gly-pro-L + H2O -> Glycine + L-Proline  (cytosol)
   Genes: WP_059067344.1

134. lactate oxidation, EC 1.1.2.3
   L-Lactate + Ubiquinone-8 -> Pyruvate + Ubiquinol-8  (cytosol)
   Genes: WP_059069983.1

135. isopentadecanoyl-Diacylglycerol kinase, EC 2.7.1.107
   1,2-Diisopentadecanoyl-sn-glycerol + ATP <-> 1,2-diisopentadecanoyl-sn-glycerol 3-phosphate + ADP  (cytosol)
   Genes: WP_059066182.1

136. isopentadecanoyl-phosphatidate cytidylyltransferase, EC 2.7.7.41
   CTP + 1,2-diisopentadecanoyl-sn-glycerol 3-phosphate -> PPi + H+ + CDP-1,2-diisopentadecanoylglycerol  (cytosol)
   Genes: WP_059068341.1

137. diacylglycerol kinase (n-C16:0), EC 2.7.1.107
   1,2-Diacyl-sn-glycerol dihexadecanoyl + ATP -> 1,2-dihexadecanoyl-sn-glycerol 3-phosphate + ADP  (cytosol)
   Genes: WP_059066182.1

138. CDP-diacylglycerol synthetase (n-C16:0), EC 2.7.7.41
   CTP + 1,2-dihexadecanoyl-sn-glycerol 3-phosphate -> PPi + H+ + CDP-1,2-dihexadecanoylglycerol  (cytosol)
   Genes: WP_059068341.1

139. Undecaprenyl-diphospho-N-acetylmuramoyl-(N-acetylglucosamine)-, EC 6.3.1.2
   Undecaprenyl-diphospho-N-acetylmuramoyl-(N-acetylglucosamine)-L-alanyl-D-glutamyl-L-lysyl-D-alanyl-D-alanine + ATP + NH3 -> Undecaprenyl-diphospho-N-acetylmuramoyl-(N-acetylglucosamine)-L-alanyl-D-glutaminyl-L-lysyl-D-alanyl-D-alanine + ADP + Phosphate + H+  (cytosol)
   Genes: WP_059068084.1

140. guanylate kinase (GMP:dATP)
   H+ + dATP + GMP <-> GDP + dADP  (cytosol)
   Genes: WP_059069357.1

141. 6-methyl-3-hydroxy-octanoyl-ACP hydro-lyase, EC 4.2.1.0
   6-methyl-3-hydroxy-octanoyl-ACP <-> 6-methyl-trans-oct-2-enoyl-ACP + H2O  (cytosol)
   Genes: WP_059067764.1

142. RNA transcription
   -> RNA transcription  (cytosol)
   Genes: (WP_059066496.1 or WP_059066495.1) and WP_059067094.1 and WP_059069306.1 and (WP_059070034.1 or WP_059069831.1) and WP_059066363.1 and WP_059067934.1 and (WP_059066496.1 or WP_059066495.1) and WP_059069803.1

143. isotetradecanoyl-UDP-glucosyltransferase (monoglucosyl)
   1,2-Diisotetradecanoyl-sn-glycerol + UDP-glucose <-> Monoglucosyl-1,2 diisotetradecanoylglycerol + UDP  (cytosol)
   Genes: WP_242866647.1

144. isotetradecanoyl-UDP-glucosyltransferase (diglucosyl)
   UDP-glucose + Monoglucosyl-1,2 diisotetradecanoylglycerol <-> Diglucosyl-1,2 diisotetradecanoylglycerol + UDP  (cytosol)
   Genes: WP_242866647.1

145. murein D,D-carboxypeptidase (murein5p4p) (periplasm), EC 3.4.16.4
   two linked disacharide pentapeptide and tetrapeptide murein units (uncrosslinked, middle of chain) + H2O <-> D-Alanine + two linked disacharide tetrapeptide murein units (uncrosslinked, middle of chain)  (cytosol)
   Genes: WP_059069632.1 or WP_059067618.1 or WP_242866634.1 or WP_059066941.1 or WP_059069634.1

146. murein D,D-carboxypeptidase (murein5px4p) (periplasm), EC 3.4.16.4
   two disacharide linked murein units, pentapeptide crosslinked tetrapeptide (A2pm->D-ala) (middle of chain) + H2O <-> D-Alanine + two disacharide linked murein units, tetrapeptide corsslinked tetrapeptide (A2pm->D-ala) (middle of chain)  (cytosol)
   Genes: WP_059069632.1 or WP_059067618.1 or WP_242866634.1 or WP_059066941.1 or WP_059069634.1

147. D-alanine-poly(phosphoribitol) ligase, EC 6.1.1.13
   45 ATP + 45 D-Alanine + Prenol-45n teichoic acid -> 45 PPi + 45 AMP + 90 H+ + Prenol-45n teichoic acid-alanine substituted  (cytosol)

148. stearoyl-lipoteichoic acid synthesis (n=24), unlinked, D-alanine substituted
   24 ATP + 24 D-Alanine + Stearoyllipoteichoic acid (n=24), linked, unsubstituted -> 24 PPi + 24 AMP + 48 H+ + Stearoyllipoteichoic acid (n=24), linked, D-alanine substituted  (cytosol)

149. murein D,D-endopeptidase (murein4px4p) (periplasm)
   two disacharide linked murein units, tetrapeptide corsslinked tetrapeptide (A2pm->D-ala) (middle of chain) + H2O <-> two linked disacharide tetrapeptide murein units (uncrosslinked, middle of chain)  (cytosol)
   Genes: WP_059069632.1 or WP_059067618.1 or WP_242866634.1 or WP_059066941.1 or WP_059069634.1

150. 3-hydroxyacyl-[acyl-carrier-protein] dehydratase (n-C18:1), EC 4.2.1.61
   (R)-3-hydroxy-cis-vacc-11-enoyl-[acyl-carrier protein] <-> trans-3-cis-11-vacceoyl-[acyl-carrier protein] + H2O  (cytosol)
   Genes: WP_059067764.1

151. aldehyde dehydrogenase (aminoacetaldehyde, NAD)
   Aminoacetaldehyde + H2O + NAD -> NADH + Glycine + 2 H+  (cytosol)
   Genes: WP_059066517.1

152. Acetyl-CoA:maltose O-acetyltransferase, EC 2.3.1.79
   Acetyl-CoA + Maltose -> Acetyl-maltose + CoA  (cytosol)
   Genes: WP_205408550.1

153. aminopeptidase, EC 3.4.13.18
   Ala-Leu + H2O -> L-Leucine + L-Alanine  (cytosol)
   Genes: WP_059067344.1

154. Protein biosynthesis
   -> Protein biosynthesis  (cytosol)
   Genes: WP_059066321.1 or WP_059066491.1 or (WP_059070200.1 and WP_059066572.1 and WP_059067343.1 and WP_015527519.1 and WP_059069928.1 and WP_059066493.1 and WP_059067891.1 and WP_059069518.1 and WP_059067919.1 and WP_059067916.1 and WP_059068313.1 and WP_004054229.1 and WP_059067910.1 and WP_059069844.1 and WP_059069893.1 and WP_059067928.1 and WP_059066731.1 and WP_059070198.1 and WP_059067899.1 and WP_004068723.1 and WP_059070503.1 and WP_059067893.1 and WP_059067884.1 and WP_059066730.1 and WP_059067885.1 and WP_059067256.1 and WP_059066667.1 and WP_059070341.1 and WP_059067905.1 and WP_004841272.1 and WP_059066343.1 and WP_059067992.1 and WP_059067889.1 and WP_059067909.1 and WP_059066937.1 and WP_059067921.1 and WP_059068657.1 and WP_059067887.1 and WP_205408562.1 and WP_059066862.1 and WP_059069708.1 and WP_059067897.1 and WP_059066204.1 and WP_059069815.1 and WP_059067903.1 and WP_059068649.1 and WP_059066492.1 and WP_059067914.1 and WP_059066310.1 and WP_059067912.1 and WP_059066334.1 and WP_003497809.1 and WP_059066751.1 and WP_059068737.1 and WP_059069791.1 and WP_059067918.1 and WP_059067936.1 and WP_059067932.1 and WP_059069163.1 and WP_059069942.1 and WP_059069581.1 and WP_059066750.1 and WP_059068735.1 and WP_059067930.1 and WP_059067895.1 and WP_059067076.1 and WP_059067901.1 and WP_059069521.1 and WP_059067907.1) or WP_059066494.1 or WP_059067155.1

155. stearoyl-UDP-glucosyltransferase (monoglucosyl)
   1,2-Diacyl-sn-glycerol dioctadecanoyl + UDP-glucose <-> Monoglucosyl-1,2 distearoylglycerol + UDP  (cytosol)
   Genes: WP_242866647.1

156. stearoyl-UDP-glucosyltransferase (diglucosyl)
   UDP-glucose + Monoglucosyl-1,2 distearoylglycerol <-> Diglucosyl-1,2 distearoylglycerol + UDP  (cytosol)
   Genes: WP_242866647.1

157. stearoyl-lipoteichoic acid synthesis (n=24), linked, unsubstituted, EC 2.7.8.12
   24 CDPglycerol + Diglucosyl-1,2 distearoylglycerol -> 24 CMP + 24 H+ + Stearoyllipoteichoic acid (n=24), linked, unsubstituted  (cytosol)

158. stearoyl-lipoteichoic acid synthesis (n=24), linked, N-acetylglucosamine substituted, EC 2.7.8.-
   24 UDP-N-acetylglucosamine + Stearoyllipoteichoic acid (n=24), linked, unsubstituted -> 24 UDP + Stearoyllipoteichoic acid (n=24), linked, N-acetyl-D-glucosamine  (cytosol)

159. stearoyl-lipoteichoic acid synthesis (n=24), linked, glucose substituted, EC 2.4.1.52
   24 UDP-glucose + Stearoyllipoteichoic acid (n=24), linked, unsubstituted -> 24 UDP + Stearoyllipoteichoic acid (n=24), linked, glucose substituted  (cytosol)

160. polyphosphate kinase, EC 2.7.4.1
   ATP + Phosphate <-> ADP + PPi  (cytosol)
   Genes: WP_059069180.1

161. aldehyde dehydrogenase (glyoxylate, NAD)
   Glyoxalate + H2O + NAD <-> Oxalate + NADH + 2 H+  (cytosol)
   Genes: WP_059066517.1

162. N-Acetyl-D-glucosamine(anhydrous)N-Acetylmuramyl-tripeptide amidase
   N-Acetyl-D-glucosamine(anhydrous)N-Acetylmuramyl-tripeptide + H2O <-> L-alanine-D-glutamate-meso-2,6-diaminoheptanedioate + N-Acetyl-D-glucosamine(anhydrous)N-Acetylmuramic acid  (cytosol)
   Genes: WP_059066700.1 or WP_082667467.1 or WP_059066482.1

163. anhydrous-N-Acetylmuramyl-tripeptide amidase
   1,6-anhydrous-N-Acetylmuramyl-tripeptide + H2O <-> 1,6-anhydrous-N-Acetylmuramate + L-alanine-D-glutamate-meso-2,6-diaminoheptanedioate  (cytosol)
   Genes: WP_059066700.1 or WP_082667467.1 or WP_059066482.1

164. anhydrous-N-Acetylmuramyl-tetrapeptide amidase
   1,6-anhydrous-N-Acetylmuramyl-tetrapeptide + H2O <-> L-alanine-D-glutamate-meso-2,6-diaminoheptanedioate-D-alanine + 1,6-anhydrous-N-Acetylmuramate  (cytosol)
   Genes: WP_059066700.1 or WP_082667467.1 or WP_059066482.1

165. N-Acetyl-D-glucosamine(anhydrous)N-Acetylmuramyl-tetrapeptide amidase
   N-Acetyl-D-glucosamine(anhydrous)N-Acetylmuramyl-tetrapeptide + H2O <-> L-alanine-D-glutamate-meso-2,6-diaminoheptanedioate-D-alanine + N-Acetyl-D-glucosamine(anhydrous)N-Acetylmuramic acid  (cytosol)
   Genes: WP_059066700.1 or WP_082667467.1 or WP_059066482.1

166. isohexadecanoyl-Diacylglycerol kinase, EC 2.7.1.107
   1,2-Diisohexadecanoyl-sn-glycerol + ATP -> ADP + 1,2-diisohexadecanoyl-sn-glycerol 3-phosphate  (cytosol)
   Genes: WP_059066182.1

167. isohexadecanoyl-phosphatidate cytidylyltransferase, EC 2.7.7.41
   CTP + 1,2-diisohexadecanoyl-sn-glycerol 3-phosphate -> CDP-1,2-diisohexadecanoylglycerol + PPi + H+  (cytosol)
   Genes: WP_059068341.1

168. Lysophospholipase L2 (2-acylglycerophosphoglycerol, n-C14:1), EC 3.1.1.5
   2-Acyl-sn-glycero-3-phosphoglycerol tetradec-7-enoyl + H2O -> H+ + Glycerophosphoglycerol + tetradecenoate  (cytosol)
   Genes: WP_059067288.1

169. diacylglycerol kinase (n-C18:0), EC 2.7.1.107
   ATP + 1,2-Diacyl-sn-glycerol dioctadecanoyl -> ADP + 1,2-dioctadecanoyl-sn-glycerol 3-phosphate  (cytosol)
   Genes: WP_059066182.1

170. CDP-diacylglycerol synthetase (n-C18:0), EC 2.7.7.41
   1,2-dioctadecanoyl-sn-glycerol 3-phosphate + CTP -> CDP-1,2-dioctadecanoylglycerol + PPi + H+  (cytosol)
   Genes: WP_059068341.1

171. 1-Deoxy-D-xylulose kinase, EC 2.7.1.-
   1-Deoxy-D-xylulose + ATP -> ADP + H+ + 1-deoxy-D-xylulose5-phosphate  (cytosol)
   Genes: WP_059066146.1 or WP_059067108.1 or WP_059066466.1 or WP_059066128.1 or WP_059067736.1

172. 3-Phospho-D-glyceroyl phosphate phosphohydrolase, EC 3.6.1.7
   H2O + 1,3-Bisphospho-D-glycerate -> Phosphate + H+ + 3-Phosphoglycerate  (cytosol)
   Genes: WP_059067552.1 or WP_059066634.1

173. ATP:D-fructose 6-phosphotransferase, EC 2.7.1.1, 2.7.1.4
   D-Fructose + ATP -> ADP + H+ + D-fructose-6-phosphate  (cytosol)
   Genes: WP_059068173.1 or WP_059070242.1

174. D-glucose-6-phosphate aldose-ketose-isomerase, EC 5.3.1.9
   D-glucose-6-phosphate <-> D-fructose-6-phosphate  (cytosol)
   Genes: WP_059067176.1

175. Arbutin 6-phosphate glucohydrolase, EC 3.2.1.86
   H2O + Arbutin-6P <-> D-glucose-6-phosphate + Quinol  (cytosol)
   Genes: WP_059066357.1 or WP_059067116.1

176. isoheptadecanoyl-UDP-glucosyltransferase (monoglucosyl)
   1,2-Diisoheptadecanoyl-sn-glycerol + UDP-glucose <-> Monoglucosyl-1,2 diisoheptadecanoylglycerol + UDP  (cytosol)
   Genes: WP_242866647.1

177. isoheptadecanoyl-UDP-glucosyltransferase (diglucosyl)
   UDP-glucose + Monoglucosyl-1,2 diisoheptadecanoylglycerol <-> Diglucosyl-1,2 diisoheptadecanoylglycerol + UDP  (cytosol)
   Genes: WP_242866647.1

178. 13-methyl-3-hydroxy-tetra-decanoyl-ACP hydro-lyase, EC 4.2.1.0
   13-methyl-3-hydroxy-tetra-decanoyl-ACP <-> 13-methyl-trans-tetra-dec-2-enoyl-ACP + H2O  (cytosol)
   Genes: WP_059067764.1

179. 6-phospho-beta-glucosidase
   H2O + Salicin-6P -> D-glucose-6-phosphate + Saligenin  (cytosol)
   Genes: WP_059066357.1 or WP_059067116.1

180. isoheptadecanoyl-Diacylglycerol kinase, EC 2.7.1.107
   ATP + 1,2-Diisoheptadecanoyl-sn-glycerol <-> 1,2-diisoheptadecanoyl-sn-glycerol 3-phosphate + ADP  (cytosol)
   Genes: WP_059066182.1

181. isoheptadecanoyl-phosphatidate cytidylyltransferase, EC 2.7.7.41
   CTP + 1,2-diisoheptadecanoyl-sn-glycerol 3-phosphate -> PPi + H+ + CDP-1,2-diisoheptadecanoylglycerol  (cytosol)
   Genes: WP_059068341.1

182. 3-hydroxyacyl-[acyl-carrier-protein] dehydratase (n-C18:0), EC 4.2.1.61
   R-3-Hydroxyoctadecanoyl-acyl-carrierprotein- <-> trans-octadec-2-enoyl-[acyl-carrier protein] + H2O  (cytosol)
   Genes: WP_059067764.1

183. 3-Oxooctodecanoyl-ACP:malonyl-[acyl-carrier-protein] C-acyltransferase (decarboxylating), EC 2.3.1.0
   hexadecanoyl-acp + Malonyl-acyl-carrierprotein- -> CO2 + ACP + 3-Oxooctodecanoyl-ACP  (cytosol)
   Genes: WP_059067760.1

184. 3-Hydroxyoctodecanoyl-ACP:NADP+ oxidoreductase, EC 1.1.1.0
   3-Oxooctodecanoyl-ACP + NADPH + H+ <-> 3-Hydroxyoctodecanoyl-ACP + NADP  (cytosol)
   Genes: WP_059067758.1

185. trans-Octodec-2-enoyl-ACP hydro-lyase, EC 4.2.1.0
   3-Hydroxyoctodecanoyl-ACP <-> trans-Octodec-2-enoyl-ACP + H2O  (cytosol)
   Genes: WP_059067764.1

186. anteisopentadecanoyl-Diacylglycerol kinase, EC 2.7.1.107
   ATP + 1,2-Dianteisopentadecanoyl-sn-glycerol <-> ADP + 1,2-dianteisopentadecanoyl-sn-glycerol 3-phosphate  (cytosol)
   Genes: WP_059066182.1

187. anteisopentadecanoyl-phosphatidate cytidylyltransferase, EC 2.7.7.41
   1,2-dianteisopentadecanoyl-sn-glycerol 3-phosphate + CTP -> PPi + H+ + CDP-1,2-dianteisopentadecanoylglycerol  (cytosol)
   Genes: WP_059068341.1

188. 9-methyl-3-hydroxy-decanoyl-ACP hydro-lyase, EC 4.2.1.0
   9-methyl-3-hydroxy-decanoyl-ACP <-> 9-methyl-trans-dec-2-enoyl-ACP + H2O  (cytosol)
   Genes: WP_059067764.1

189. Lysophospholipase L2 (2-acylglycerophosphoethanolamine, n-C14:1), EC 3.1.1.5
   2-Acyl-sn-glycero-3-phosphoethanolamine tetradec-7-enoyl + H2O -> H+ + Glycerophosphoethanolamine + tetradecenoate  (cytosol)
   Genes: WP_059067288.1

190. PPTT, EC 2.5.1.-, 2.5.1.33
   Isopentenyldiphosphate + pendp -> PPi + H+ + all-trans-Hexaprenyl diphosphate  (cytosol)
   Genes: WP_059069597.1

191. trans-hexaprenyltranstransferase, EC 2.5.1.-, 2.5.1.30
   Isopentenyldiphosphate + all-trans-Hexaprenyl diphosphate -> all-trans-Heptaprenyl diphosphate + PPi + H+  (cytosol)
   Genes: WP_059069597.1

192. rxn12008, EC 2.5.1.-
   Isopentenyldiphosphate + all-trans-Heptaprenyl diphosphate -> Farnesylfarnesylgeraniol + PPi + H+  (cytosol)

193. Lysophospholipase L1 (2-acylglycerophosphoethanolamine, n-C18:0) (periplasm), EC 3.1.1.5
   H2O + H+ + L-2-Lysophosphatidylethanolamine -> Glycerophosphoethanolamine + ocdca  (cytosol)
   Genes: WP_059067288.1

194. isohexadecanoyl-UDP-glucosyltransferase (monoglucosyl)
   UDP-glucose + 1,2-Diisohexadecanoyl-sn-glycerol <-> UDP + Monoglucosyl-1,2 diisohexadecanoylglycerol  (cytosol)
   Genes: WP_242866647.1

195. isohexadecanoyl-UDP-glucosyltransferase (diglucosyl)
   Monoglucosyl-1,2 diisohexadecanoylglycerol + UDP-glucose <-> Diglucosyl-1,2 diisohexadecanoylglycerol + UDP  (cytosol)
   Genes: WP_242866647.1

196. palmitoyl-UDP-glucosyltransferase (monoglucosyl)
   UDP-glucose + 1,2-Diacyl-sn-glycerol dihexadecanoyl <-> UDP + Monoglucosyl-1,2 dipalmitoylglycerol  (cytosol)
   Genes: WP_242866647.1

197. palmitoyl-UDP-glucosyltransferase (diglucosyl)
   Monoglucosyl-1,2 dipalmitoylglycerol + UDP-glucose <-> Diglucosyl-1,2 dipalmitoylglycerol + UDP  (cytosol)
   Genes: WP_242866647.1

198. Dihydrolipoamide:NAD+ oxidoreductase, EC 1.8.1.4
   Dihydrolipoamide + NAD <-> Lipoamide + NADH + H+  (cytosol)
   Genes: WP_059066641.1

199. Lysophospholipase L2 (2-acylglycerophosphotidate, n-C14:1), EC 3.1.1.5
   2-tetradec-7-enoyl-sn-glycerol 3-phosphate + H2O -> 2 H+ + Glycerol-3-phosphate + tetradecenoate  (cytosol)
   Genes: WP_059067288.1

200. murein D,D-endopeptidase (murein4px4px4p) (periplasm)
   three disacharide linked murein units (tetrapeptide crosslinked tetrapeptide (A2pm->D-ala) & tetrapeptide corsslinked tetrapeptide (A2pm->D-ala)) (middle of chain) + H2O <-> three disacharide linked murein units (tetrapeptide crosslinked tetrapeptide (A2pm->D-ala), one uncrosslinked tetrapaptide) (middle of chain)  (cytosol)
   Genes: WP_059069632.1 or WP_059067618.1 or WP_242866634.1 or WP_059066941.1 or WP_059069634.1

201. diacylglycerol kinase (n-C12:0), EC 2.7.1.107
   1,2-Diacyl-sn-glycerol didodecanoyl + ATP -> ADP + 1,2-didodecanoyl-sn-glycerol 3-phosphate  (cytosol)
   Genes: WP_059066182.1

202. CDP-diacylglycerol synthetase (n-C12:0), EC 2.7.7.41
   1,2-didodecanoyl-sn-glycerol 3-phosphate + CTP -> CDP-1,2-didodecanoylglycerol + PPi + H+  (cytosol)
   Genes: WP_059068341.1

203. 6-phospho-beta-D-glucosyl-(1->4)-D-glucose 6-phosphoglucohydrolase, EC 3.2.1.86
   cellobiose 6-phoshate + H2O -> D-Glucose + D-glucose-6-phosphate  (cytosol)
   Genes: WP_059066357.1 or WP_059067116.1

204. Amylomaltase (maltohexaose), EC 2.4.1.25
   Maltose + Maltohexaose <-> Maltoheptaose + D-Glucose  (cytosol)
   Genes: WP_059066513.1

205. Undecaprenyl-diphospho-N-acetylmuramoyl-(N-acetylglucosamine)-, EC 6.3.1.2
   ATP + NH3 + Undecaprenyl-diphospho-N-acetylmuramoyl--N-acetylglucosamine-L-ala-D-glu-meso-2-6-diaminopimeloyl-D-ala-D-ala -> Undecaprenyl-diphospho-N-acetylmuramoyl-(N-acetylglucosamine)-L-alanyl-D-glutaminyl-meso-2,6-diaminopimeloyl-D-alanyl-D-alanine + ADP + Phosphate + H+  (cytosol)
   Genes: WP_059068084.1

206. isopentadecanoyl-UDP-glucosyltransferase (monoglucosyl)
   UDP-glucose + 1,2-Diisopentadecanoyl-sn-glycerol <-> UDP + Monoglucosyl-1,2 diisopentadecanoylglycerol  (cytosol)
   Genes: WP_242866647.1

207. isopentadecanoyl-UDP-glucosyltransferase (diglucosyl)
   Monoglucosyl-1,2 diisopentadecanoylglycerol + UDP-glucose <-> Diglucosyl-1,2 diisopentadecanoylglycerol + UDP  (cytosol)
   Genes: WP_242866647.1

208. Maltodextrin phosphorylase (maltohexaose)
   Phosphate + Maltohexaose <-> Glucose-1-phosphate + Maltopentaose  (cytosol)
   Genes: WP_059066935.1 or WP_059066514.1

209. Maltodextrin phosphorylase (maltopentaose)
   Maltopentaose + Phosphate <-> Glucose-1-phosphate + Maltotetraose  (cytosol)
   Genes: WP_059066935.1 or WP_059066514.1

210. 1,4-alpha-glucan-branching enzyme
   Phosphate + Glycogen <-> Glucose-1-phosphate + glycogen(n-1)  (cytosol)
   Genes: WP_059066935.1 or WP_059066514.1

211. glycogen synthase (ADPGlc), EC 2.4.1.21
   glycogen(n-1) + ADPglucose <-> Glycogen + ADP  (cytosol)
   Genes: WP_059069717.1

212. 3-hydroxyacyl-[acyl-carrier-protein] dehydratase (n-C14:1), EC 4.2.1.61
   (R)-3-hydroxy-cis-myristol-7-eoyl-[acyl-carrier protein] <-> trans-3-cis-7-myristoleoyl-[acyl-carrier protein] + H2O  (cytosol)
   Genes: WP_059067764.1

213. myristoyl-UDP-glucosyltransferase (monoglucosyl)
   1,2-Diacyl-sn-glycerol ditetradecanoyl + UDP-glucose <-> UDP + Monoglucosyl-1,2 dimyristoylglycerol  (cytosol)
   Genes: WP_242866647.1

214. myristoyl-UDP-glucosyltransferase (diglucosyl)
   Monoglucosyl-1,2 dimyristoylglycerol + UDP-glucose <-> Diglucosyl-1,2 dimyristoylglycerol + UDP  (cytosol)
   Genes: WP_242866647.1

215. hydrogen peroxide reductase (thioredoxin), EC 1.11.1.-
   H2O2 + trdrd -> 2 H2O + trdox  (cytosol)
   Genes: WP_059067732.1

216. 4-amino-2-methyl-5-phosphomethylpyrimidine synthetase
   H2O + NAD + AIR <-> NADH + 2 Formate + 4 H+ + 4-Amino-5-phosphomethyl-2-methylpyrimidine  (cytosol)
   Genes: WP_059066866.1

217. isotetradecanoyl-Diacylglycerol kinase, EC 2.7.1.107
   ATP + 1,2-Diisotetradecanoyl-sn-glycerol <-> ADP + 1,2-diisotetradecanoyl-sn-glycerol 3-phosphate  (cytosol)
   Genes: WP_059066182.1

218. isotetradecanoyl-phosphatidate cytidylyltransferase, EC 2.7.7.41
   1,2-diisotetradecanoyl-sn-glycerol 3-phosphate + CTP -> CDP-1,2-diisotetradecanoylglycerol + PPi + H+  (cytosol)
   Genes: WP_059068341.1

219. polyphosphate kinase, EC 2.7.4.1
   ATP + PPi + H+ <-> ADP + Triphosphate  (cytosol)
   Genes: WP_059069180.1

220. adenylate kinase (Inorganic triphosphate)
   AMP + Triphosphate <-> ADP + PPi  (cytosol)
   Genes: WP_059067925.1

221. rxn42230_c0, EC 2.5.1.17
   Reduced-Flavoproteins + 2 Cbi(II) + 2 ATP <-> Oxidized-Flavoproteins + 3 H+ + 2 Triphosphate + 2 Adenosyl cobinamide  (cytosol)
   Genes: WP_059069876.1 or WP_059067577.1

222. diacylglycerol kinase (n-C14:0), EC 2.7.1.107
   ATP + 1,2-Diacyl-sn-glycerol ditetradecanoyl -> ADP + 1,2-ditetradecanoyl-sn-glycerol 3-phosphate  (cytosol)
   Genes: WP_059066182.1

223. 4-(phosphonooxy)threonine:NAD oxidoreductase, EC 1.1.1.262
   NAD + 4-(Phosphonooxy)-threonine -> 3-Amino-2-oxopropyl phosphate + NADH + CO2  (cytosol)
   Genes: WP_059066124.1 or WP_059067841.1

224. diacylglycerol kinase (n-C16:1), EC 2.7.1.107
   1,2-Diacyl-sn-glycerol dihexadec-9-enoyl + ATP -> ADP + 1,2-dihexadec-9-enoyl-sn-glycerol 3-phosphate  (cytosol)
   Genes: WP_059066182.1

225. CDP-diacylglycerol synthetase (n-C16:1), EC 2.7.7.41
   1,2-dihexadec-9-enoyl-sn-glycerol 3-phosphate + CTP -> CDP-1,2-dihexadec-9-enoylglycerol + PPi + H+  (cytosol)
   Genes: WP_059068341.1

226. rxn04132
   5-Hydroxyisourate + H2O -> CO2 + H+ + (R)-Allantoin  (cytosol)

227. rxn04133
   H2O + 5-Hydroxyisourate -> CO2 + H+ + Allantoin  (cytosol)

228. RXN-13329
   NH3 + Glyoxalate -> Iminoglycine + H2O  (cytosol)

229. O-Succinylbenzoyl-CoA 1,4-dihydroxy-2-naphthoate-lyase, EC 4.1.3.36
   Succinylbenzoyl-CoA -> CoA + 1-4-Dihydroxy-2-naphthoate  (cytosol)

230. TECA4S
   30 UDP-N-acetyl-D-galactosamine + H2O + 30 UDP-glucose -> 30 UDP + 30 H+ + 30 UMP + tcam  (cytosol)

231. NCAIR synthetase and NCAIR mutase
   ATP + H2CO3 + AIR -> ADP + Phosphate + H+ + 5'-Phosphoribosyl-4-carboxy-5-aminoimidazole  (cytosol)

232. Biotin synthase
   Dethiobiotin + H2O + ATP + 2 NAD + H2S -> 2 NADH + PPi + AMP + 3 H+ + BIOT  (cytosol)

233. Adenosine 3',5'-bisphosphate 3'-phosphohydrolase, EC 3.1.3.7
   H2O + Adenosine 3-5-bisphosphate -> Phosphate + AMP  (cytosol)

234. CDP-glycerol:poly(glycerophosphate) glycerophosphotransferase, EC 2.7.8.12
   45 CDPglycerol + N-Acetyl-beta-D-mannosaminyl-1,4-N-acetyl-D- glucosaminyldiphosphoundecaprenol -> 45 CMP + 45 H+ + Prenol-45n teichoic acid  (cytosol)

235. Poly(glycerol-phosphate) alpha-glucosyltransferase, EC 2.4.1.52
   45 UDP-glucose + Prenol-45n teichoic acid -> 45 UDP + Prenol-45n teichoic acid-glucose substituted  (cytosol)

236. 3-oxoacyl-[acyl-carrier-protein] reductase
   NADPH + H+ + 3-Oxohexanoyl-[acp] -> 3-hydroxyhexanoyl-acp + NADP  (cytosol)

237. 3-hydroxyacyl-[acyl-carrier-protein] dehydrase
   3-hydroxyhexanoyl-acp -> H2O + (2E)-Hexenoyl-[acp]  (cytosol)

238. 3-oxoacyl-[acyl-carrier-protein] reductase
   NADPH + H+ + 3-oxododecanoyl-acp -> NADP + 3-hydroxydodecanoyl-acp  (cytosol)

239. 3-hydroxyacyl-[acyl-carrier-protein] dehydrase
   3-hydroxydodecanoyl-acp -> H2O + (2E)-Dodecenoyl-[acp]  (cytosol)

240. CYSTATHIONASE-RXN
   H2O + (2R)-2-azaniumyl-4-{[(2R)-2-azaniumyl-2-carboxylatoethyl]sulfanyl}butanoate -> L-Cysteine + L-Homoserine  (cytosol)

241. 4-amino-2-methyl-5-phosphomethylpyrimidine synthetase
   H2O + AIR -> 2 Formate + 4 H+ + 4-Amino-5-phosphomethyl-2-methylpyrimidine  (cytosol)

242. biotin-carboxyl-carrier-protein:carbon-dioxide ligase (ADP-forming), EC 6.3.4.14
   H2CO3 + Holo-[carboxylase] + ATP -> Carboxybiotin-carboxyl-carrier protein + ADP + Phosphate + H+  (cytosol)
   Genes: WP_059067762.1 and WP_059066567.1 and WP_059067765.1

243. Acetyl-CoA:carbon-dioxide ligase (ADP-forming), EC 6.4.1.2
   Acetyl-CoA + Carboxybiotin-carboxyl-carrier protein -> Malonyl-CoA + Holo-[carboxylase]  (cytosol)
   Genes: WP_059069627.1 and (WP_059067767.1 or WP_059069627.1)